complete metabolite info (LewisLabUCSD/celegans_reconciliation): Exchange with the environment
Organism: an organism or community that the file does not name
240 reactions and 1 gene.

1. pyridoxine exchange/defecation (EX00314)
   Pyridoxamine →  (extracellular space)
   Genes: NA

2. pyridoxal exchange/defecation (EX00250)
   Purine C5H5N4 →  (cytosol)
   Genes: NA

3. pyridoxamine exchange/defecation (EX00534)
   Putrescine →  (extracellular space)
   Genes: NA

4. cobalamin exchange/defecation (EX00853)
   Cob(I)alamin →  (cytosol)
   Genes: NA

5. adenosylcobalamin exchange/defecation (EX00194)
   Adenosylcobalamin →  (cytosol)
   Genes: NA

6. beta cyanoalanine exchange (EX02512)
   Hydrogen cyanide →  (nucleus)
   Genes: NA

7. gluconate uptake (EX00257)
   glc1Man9GlcNac2Asn →  (extracellular space)
   Genes: NA

8. 2-hydroxyglutarate exchange (EX02630)
   2-Hydroxyglutarate →  (cytosol)
   Genes: NA

9. thiamine exchange (EX00378)
   5,6,7,8-Tetrahydrofolate →  (nucleus)
   Genes: NA

10. riboflavin exchange (EX00255)
   Retinoyl glucuronide →  (extracellular space)
   Genes: NA

11. sedoheptulose exchange (EX02076)
   D-Sorbitol →  (cytosol)
   Genes: NA

12. pantothenic acid uptake (EX00864)
   Palmitoyl-CoA (n-C16:0CoA) →  (mitochondrion)
   Genes: NA

13. N-acetylglucosamine uptake (EX00140)
   N-Acetyl-D-glucosamine →  (cytosol)
   Genes: NA

14. Lipopolysaccharide (bacteria) exchange (EXC0055)
   Alpha-Linolenoyl-CoA →  (cytosol)
   Genes: NA

15. Peptidoglycan subunit of bacteria exchange (EXC0054)
   Peptide C2H4NO2RC2H2NOR →  (extracellular space)
   Genes: NA

16. Outer section of lipopolysaccharide (bacteria) exchange (EXC0057)
   Orotate C5H3N2O4 →  (cytosol)
   Genes: NA

17. KDO(2)-lipid (A) exchange (EXC0056)
   (R)-S-Lactoylglutathione →  (extracellular space)
   Genes: NA

18. Protein component of bacterial diet exchange (EXC0051)
   prot_cys →  (mitochondrion)
   Genes: NA

19. L-Cysteine exchange (EX00097)
   cysdesase →  (extracellular space)
   Genes: NA

20. DNA component of bacterial diet exchange (EXC0053)
   dna_BAC →  (cytosol)
   Genes: NA

21. RNA component of bacterial diet exchange (EXC0052)
   D-Ribose →  (nucleus)
   Genes: NA

22. (S)-3-Hydroxybutanoate exchange (EX03197)
   RX →  (extracellular space)
   Genes: NA

23. beta-Alanine exchange (EX00099)
   Beta-Alanine →  (cytosol)
   Genes: NA

24. Phosphatidylglycerol (bacteria) exchange (EXC0059)
   TRNA charged with amino acids for peptide synthesis →  (extracellular space)
   Genes: NA

25. Phosphatidylethanolamine (bacteria) exchange (EXC0058)
   pdipht →  (cytosol)
   Genes: NA

26. Nicotinamide exchange (EX00153)
   Nicotinamide adenine dinucleotide phosphate - reduced →  (extracellular space)
   Genes: NA

27. L-Asparagine exchange (EX00152)
   L-Asparagine →  (cytosol)
   Genes: NA

28. Maltose exchange (EX00208)
   Malonyl CoA C24H33N7O19P3S →  (cytosol)
   Genes: NA

29. Phosphatidylcholine exchange (EX00157)
   3'-Phosphoadenylyl sulfate →  (cytosol)
   Genes: NA

30. Xanthosine exchange (EX01762)
   3alpha,7alpha,12alpha-Trihydroxy-5beta-cholestane →  (cytosol)
   Genes: NA

31. 5-Hydroxyindoleacetate exchange (EX05635)
   5-Hydroxyindoleacetate →  (cytosol)
   Genes: NA

32. D-Mannose exchange (EX00159)
   maltr →  (extracellular space)
   Genes: NA

33. Citrate exchange (EX00158)
   Citrate →  (cytosol)
   Genes: NA

34. Cholate exchange (EX00695)
   Cholate c →  (cytosol)
   Genes: NA

35. Phenethylamine exchange (EX05332)
   Pyridoxine 5'-phosphate →  (cytosol)
   Genes: NA

36. S-Adenosyl-L-methionine exchange (EX00019)
   S-Adenosyl-L-methionine →  (cytosol)
   Genes: NA

37. Selenomethionine exchange (EX05335)
   Selenocysteine →  (extracellular space)
   Genes: NA

38. Peptide exchange (EX00012)
   Phosphoenolpyruvate →  (mitochondrion)
   Genes: NA

39. Bicarbonate exchange (EX00288)
   Hydrogen sulfide →  (nucleus)
   Genes: NA

40. Flavin adenine dinucleotide oxidized exchange (EX00016)
   Flavin adenine dinucleotide oxidized →  (cytosol)
   Genes: NA

41. Histamine exchange (EX00388)
   L-Histidine →  (extracellular space)
   Genes: NA

42. Ammonium exchange (EX00014)
   Protein N6,N6-dimethyl-L-lysine →  (nucleus)
   Genes: NA

43. 7-alpha,27-Dihydroxycholesterol exchange (EX06341)
   3alpha,7alpha,12alpha,26-Tetrahydroxy-5beta-cholestane →  (cytosol)
   Genes: NA

44. trimethylamine exchange (EX00565)
   Thymine →  (nucleus)
   Genes: NA

45. D-Glucarate exchange (EX00818)
   glc2Man9GlcNac2Asn →  (cytosol)
   Genes: NA

46. Phosphatidylethanolamine exchange (EX00350)
   pcollgpro →  (cytosol)
   Genes: NA

47. Indole-3-acetate exchange (EX00954)
   L-Isoleucine →  (mitochondrion)
   Genes: NA

48. Phosphatidylserine (bacteria) exchange (EXC0060)
   5-Phospho-alpha-D-ribose 1-diphosphate →  (cytosol)
   Genes: NA

49. H+ exchange (EX00080)
   Guanine →  (nucleus)
   Genes: NA

50. Cardiolipin (bacteria) exchange (EXC0063)
   clpn_BAC →  (cytosol)
   Genes: NA

51. glycogen exchange (EXC0065)
   Glycolate C2H3O3 →  (cytosol)
   Genes: NA

52. Urea exchange (EX00086)
   Urate →  (cytosol)
   Genes: NA

53. Sucrose exchange (EX00089)
   Stearidonyl coenzyme A →  (cytosol)
   Genes: NA

54. O-Acetyl-L-serine exchange (EX00979)
   O-Acetyl-L-serine →  (extracellular space)
   Genes: NA

55. Sodium exchange (EX01330)
   Methylglyoxal →  (mitochondrion)
   Genes: NA

56. glycocholate exchange (EX01921)
   Glycocholate →  (cytosol)
   Genes: NA

57. Cytidine exchange (EX00475)
   Cytidine →  (cytosol)
   Genes: NA

58. 2-Phenylacetamide exchange (EX02505)
   outerlps_BAC →  (cytosol)
   Genes: NA

59. Xylitol exchange (EX00379)
   D-Xylulose 5-phosphate →  (nucleus)
   Genes: NA

60. Retinol exchange (EX00473)
   Alpha-D-Ribose 5-phosphate →  (nucleus)
   Genes: NA

61. Phosphate exchange (EX00009)
   L-Phenylalanyl-tRNA(Phe) ⇌  (cytosol)
   Genes: NA

62. Oxidized glutathione exchange (EX00127)
   Glutaredoxin (reduced) →  (extracellular space)
   Genes: NA

63. D-Galactose exchange (EX00124)
   D-Galactose →  (extracellular space)
   Genes: NA

64. Fumarate exchange (EX00122)
   L-Fucose 1-phosphate →  (nucleus)
   Genes: NA

65. L-Leucine exchange (EX00123)
   L-Cysteate →  (mitochondrion)
   Genes: NA

66. D-Ribose exchange (EX00121)
   Retinoate →  (extracellular space)
   Genes: NA

67. H2O exchange (EX00001)
   Carbonic acid ⇌  (cytosol)
   Genes: NA

68. O2 exchange (EX00007)
   nrdh_rd ⇌  (cytosol)
   Genes: NA

69. cAMP exchange (EX00575)
   CAMP C10H11N5O6P →  (cytosol)
   Genes: NA

70. Selenite exchange (EX05684)
   Selenomethionine →  (cytosol)
   Genes: NA

71. Trehalose exchange (EX01083)
   Reduced thioredoxin →  (cytosol)
   Genes: NA

72. Peptidyl-L-lysine exchange (EX02188)
   pepasn3oh →  (cytosol)
   Genes: NA

73. Glycolate exchange (EX00160)
   Glycerol 3-phosphate →  (extracellular space)
   Genes: NA

74. D-Glucosamine exchange (EX00329)
   D-Glucosamine →  (cytosol)
   Genes: NA

75. Spermine exchange (EX00750)
   sphmyln →  (cytosol)
   Genes: NA

76. 3-Methylimidazoleacetic acid exchange (EX05828)
   3-Methylimidazoleacetic acid →  (extracellular space)
   Genes: NA

77. D-Glucuronate exchange (EX00191)
   glc2Man9GlcNac2Asn →  (extracellular space)
   Genes: NA

78. Soluble pool in bacterial diet exchange (EXC0072)
   so3 →  (cytosol)
   Genes: NA

79. 7-alpha,25-Dihydroxycholesterol exchange (EX15520)
   7alpha,12alpha-Dihydroxycholest-4-en-3-one →  (extracellular space)
   Genes: NA

80. Ethanol exchange (EX00469)
   Ethanol →  (cytosol)
   Genes: NA

81. Glycine exchange (EX00037)
   L-Glutamyl-tRNA(Gln) →  (mitochondrion)
   Genes: NA

82. D-Glucose exchange (EX00031)
   D-Glucose →  (mitochondrion)
   Genes: NA

83. Protoheme exchange (EX00032)
   L-Phenylalanine →  (cytosol)
   Genes: NA

84. Acetate exchange (EX00033)
   Acetate →  (extracellular space)
   Genes: NA

85. hydroxide ion exchange (EX01328)
   odeccar →  (cytosol)
   Genes: NA

86. cholestenoate exchange (EX17337)
   7a3o4chlstnt →  (cytosol)
   Genes: NA

87. L-Allo-threonine exchange (EX05519)
   L-Allo-threonine →  (mitochondrion)
   Genes: NA

88. L-Histidine exchange (EX00135)
   Homogentisate C8H7O4 →  (cytosol)
   Genes: NA

89. Putrescine exchange (EX00134)
   psduri →  (cytosol)
   Genes: NA

90. myo-Inositol exchange (EX00137)
   IMP C10H11N4O8P →  (cytosol)
   Genes: NA

91. D-3-Amino-isobutanoate exchange (EX01205)
   D-3-Amino-isobutanoate →  (extracellular space)
   Genes: NA

92. D-Alanine exchange (EX00133)
   D-Alanine →  (cytosol)
   Genes: NA

93. Methanol exchange (EX00132)
   mbala →  (cytosol)
   Genes: NA

94. Selenate exchange (EX05697)
   Se-Adenosylselenomethionine →  (cytosol)
   Genes: NA

95. Glycolaldehyde exchange (EX00266)
   Glycolaldehyde →  (cytosol)
   Genes: NA

96. L-sulfolactate exchange (EX11499)
   L-Serine →  (mitochondrion)
   Genes: NA

97. Serotonin exchange (EX00780)
   Sphingosine 1-phosphate →  (extracellular space)
   Genes: NA

98. Hypoxanthine exchange (EX00262)
   Trans-Hex-2-enoyl-CoA →  (nucleus)
   Genes: NA

99. Superoxide anion exchange (EX00704)
   Protein N6,N6,N6-trimethyl-L-lysine →  (cytosol)
   Genes: NA

100. Sphingosine 1-phosphate exchange (EX06124)
   Sphinganine C18H40NO2 →  (cytosol)
   Genes: NA

101. Methylglyoxal exchange (EX00546)
   mpt →  (cytosol)
   Genes: NA

102. Norepinephrine exchange (EX00547)
   npmoxbq →  (cytosol)
   Genes: NA

103. Cys-Gly exchange (EX01419)
   Cys Gly →  (cytosol)
   Genes: NA

104. Guanosine exchange (EX00387)
   Glycophosphatidylinositol (GPI) signal sequence (C-terminal peptide) →  (extracellular space)
   Genes: NA

105. Iodide exchange (EX00708)
   Hexanoyl-CoA (n-C6:0CoA) →  (nucleus)
   Genes: NA

106. Xanthine exchange (EX00385)
   L-Valine →  (nucleus)
   Genes: NA

107. 3,4-Dihydroxyphenylethyleneglycol exchange (EX05576)
   3,4-Dihydroxyphenylethyleneglycol →  (mitochondrion)
   Genes: NA

108. Dopamine exchange (EX03758)
   Dopamine →  (extracellular space)
   Genes: NA

109. L-3-Amino-isobutanoate exchange (EX03284)
   L-3-Amino-isobutanoate →  (extracellular space)
   Genes: NA

110. L-Threonine exchange (EX00188)
   2,3,4,5-Tetrahydropyridine-2-carboxylate →  (mitochondrion)
   Genes: NA

111. Pyruvate exchange (EX00022)
   Pyridoxal →  (extracellular space)
   Genes: NA

112. Hydrogen peroxide exchange (EX00027)
   H2O →  (cytosol)
   Genes: NA

113. 2-Oxoglutarate exchange (EX00026)
   2-Oxoglutarate →  (cytosol)
   Genes: NA

114. L-Glutamate exchange (EX00025)
   Gamma-L-Glutamyl-L-cysteine →  (cytosol)
   Genes: NA

115. L-Carnitine exchange (EX00318)
   L-Carnitine →  (cytosol)
   Genes: NA

116. L-Valine exchange (EX00183)
   Vaccenyl carnitine →  (mitochondrion)
   Genes: NA

117. Cellobiose exchange (EX00185)
   Chloride →  (mitochondrion)
   Genes: NA

118. L-Lactate exchange (EX00186)
   D-Lactate →  (extracellular space)
   Genes: NA

119. Cholesterol exchange (EX00187)
   Choline phosphate C5H13NO4P →  (nucleus)
   Genes: NA

120. L-Arabinose exchange (EX00259)
   L-Arabinose →  (cytosol)
   Genes: NA

121. Uracil exchange (EX00106)
   UMP C9H11N2O9P →  (cytosol)
   Genes: NA

122. Selenocysteine exchange (EX05688)
   SEC__tRNAs →  (cytosol)
   Genes: NA

123. Molybdate exchange (EX06232)
   (S)-Methylmalonate semialdehyde →  (cytosol)
   Genes: NA

124. Nicotinate exchange (EX00253)
   3-methylthiopropionate →  (cytosol)
   Genes: NA

125. D-Lactate exchange (EX00256)
   (Gal)2-Xyl-L-Ser (protein) →  (cytosol)
   Genes: NA

126. Deoxyadenosine exchange (EX00559)
   Deoxyadenosine →  (cytosol)
   Genes: NA

127. 5alpha-Dihydrotestosterone exchange (EX03917)
   5alpha-Dihydrotestosterone →  (cytosol)
   Genes: NA

128. Spermidine exchange (EX00315)
   sphing_ceram →  (cytosol)
   Genes: NA

129. Acetylcholine exchange (EX01996)
   Acetylcholine →  (extracellular space)
   Genes: NA

130. Glycine betaine exchange (EX00719)
   Glycine →  (nucleus)
   Genes: NA

131. N-Methylhistamine exchange (EX05127)
   mgff3f6b →  (cytosol)
   Genes: NA

132. Random peptide (special aminoacid carrier) exchange (EXC0152)
   Peptidyl-L-lysine →  (extracellular space)
   Genes: NA

133. CO2 exchange (EX00011)
   CO2 →  (cytosol)
   Genes: NA

134. sphingosylphosphorylcholine  exchange (EX03640)
   so4 →  (extracellular space)
   Genes: NA

135. Phosphatidylserine exchange (EX02737)
   Propenoyl-CoA →  (cytosol)
   Genes: NA

136. Ubiquinone-8 exchange (EXC0013)
   Pyruvate →  (extracellular space)
   Genes: NA

137. N-Acetyl-D-galactosamine exchange (EX01132)
   N-Acetyl-D-galactosamine →  (cytosol)
   Genes: NA

138. Taurine exchange (EX00245)
   Succinic semialdehyde →  (mitochondrion)
   Genes: NA

139. Lactose exchange (EX00243)
   D-Lactate →  (extracellular space)
   Genes: NA

140. tetradecanoate (n-C14:0) exchange (EX06424)
   Tetracosanoate n C240 C24H47O2 →  (cytosol)
   Genes: NA

141. D-Xylose exchange (EX00181)
   D-Xylulose 5-phosphate →  (mitochondrion)
   Genes: NA

142. Sulfate exchange (EX00059)
   small_mpts →  (cytosol)
   Genes: NA

143. Thiosulfate exchange (EX00320)
   L-Tryptophanyl-tRNA(Trp) →  (mitochondrion)
   Genes: NA

144. Hexadecanoate (n-C16:0) exchange (EX00249)
   L-Homocysteine →  (cytosol)
   Genes: NA

145. 5-Hydroxy-L-tryptophan exchange (EX00643)
   5-Hydroxy-L-tryptophan →  (mitochondrion)
   Genes: NA

146. 4-Hydroxyphenylacetate exchange (EX00642)
   4-Hydroxyphenylacetate →  (extracellular space)
   Genes: NA

147. Adenosine 3',5'-bisphosphate exchange (EX00054)
   pail4p →  (mitochondrion)
   Genes: NA

148. Glycerol exchange (EX00116)
   Glycine betaine →  (cytosol)
   Genes: NA

149. L-Isoleucine exchange (EX00407)
   Indole 3 acetaldehyde →  (mitochondrion)
   Genes: NA

150. Choline exchange (EX00114)
   5alpha-Cholesta-7,24-dien-3beta-ol →  (extracellular space)
   Genes: NA

151. Formate exchange (EX00058)
   Formate →  (cytosol)
   Genes: NA

152. D-Aspartate exchange (EX00402)
   D-Aspartate →  (cytosol)
   Genes: NA

153. Retinoate exchange (EX00777)
   All-trans-Retinol →  (cytosol)
   Genes: NA

154. Bilirubin exchange (EX00486)
   Bilirubin cytosol →  (cytosol)
   Genes: NA

155. octadecanoate (n-C18:0) exchange (EX01530)
   Trans-Oct-2-enoyl-CoA →  (mitochondrion)
   Genes: NA

156. Androsterone exchange (EX00523)
   2-Aminomuconate →  (nucleus)
   Genes: NA

157. Deoxyuridine exchange (EX00526)
   Deoxyuridine →  (extracellular space)
   Genes: NA

158. taurocholic acid exchange (EX05122)
   Trans 4 Hydroxycinnamate C9H7O3 →  (mitochondrion)
   Genes: NA

159. 5,6,7,8-Tetrahydrofolate exchange (EX00101)
   3alpha,7alpha,12alpha-Trihydroxy-5beta-cholestanoate →  (cytosol)
   Genes: NA

160. 2-Hydroxyphenylacetate exchange (EX05852)
   2-Hydroxyphenylacetate →  (cytosol)
   Genes: NA

161. phospholipid component of E. coli diet exchange (EXC0142)
   L-Phenylalanine →  (mitochondrion)
   Genes: NA

162. 3-mercaptolactate-cysteine disulfide exchange (EXC0141)
   Melibiose →  (cytosol)
   Genes: NA

163. Sphinganine 1-phosphate exchange (EX01120)
   so4 →  (nucleus)
   Genes: NA

164. 1-Methylnicotinamide exchange (EX02918)
   1 Methylnicotinamide →  (mitochondrion)
   Genes: NA

165. potassium exchange (EX00238)
   Isopentenyl diphosphate →  (nucleus)
   Genes: NA

166. Vaccenic acid exchange (EXC0135)
   UTP C9H11N2O15P3 →  (cytosol)
   Genes: NA

167. androsterone glucuronide exchange (EX11135)
   Andrstrn c →  (cytosol)
   Genes: NA

168. 4-Aminobutanoate exchange (EX00334)
   4-Aminobutanoate →  (extracellular space)
   Genes: NA

169. L-Lysine exchange (EX00047)
   5alpha-Cholest-7-en-3beta-ol →  (cytosol)
   Genes: NA

170. L-Alanine exchange (EX00041)
   L-Alanine →  (cytosol)
   Genes: NA

171. Succinate exchange (EX00042)
   Stearoyl-CoA (n-C18:0CoA) →  (mitochondrion)
   Genes: NA

172. Melibiose exchange (EX05402)
   man8GlcNac2Asn →  (extracellular space)
   Genes: NA

173. Propionate (n-C3:0) exchange (EX00163)
   pnto_R →  (cytosol)
   Genes: NA

174. Octopamine exchange (EX04227)
   Octadecenoate (18:1(9Z)) →  (nucleus)
   Genes: NA

175. Fe2+ exchange (EX14818)
   Fe2+ →  (cytosol)
   Genes: NA

176. L-Aspartate exchange (EX00049)
   L-Aspartate →  (cytosol)
   Genes: NA

177. Acetoacetate exchange (EX00164)
   Acetoacetate →  (extracellular space)
   Genes: NA

178. N2-Acetyl-L-ornithine exchange (EX00437)
   N2-Acetyl-L-ornithine →  (extracellular space)
   Genes: NA

179. ADPribose exchange (EX00301)
   ADPribose C15H21N5O14P2 →  (cytosol)
   Genes: NA

180. D-Sorbitol exchange (EX00794)
   L Saccharopine C11H19N2O6 →  (cytosol)
   Genes: NA

181. retinoyl glucuronide exchange (EX11061)
   All-trans-Retinol →  (nucleus)
   Genes: NA

182. L-Arabinitol exchange (EX00532)
   L Arabinitol →  (extracellular space)
   Genes: NA

183. Testosterone exchange (EX00535)
   L-Tryptophan →  (mitochondrion)
   Genes: NA

184. Hydrogen cyanide exchange (EX01326)
   cu2 →  (extracellular space)
   Genes: NA

185. L-Glutamine exchange (EX00064)
   L-Glutamine →  (cytosol)
   Genes: NA

186. Deoxyinosine exchange (EX05512)
   Deoxyinosine →  (extracellular space)
   Genes: NA

187. D-Fructose exchange (EX00095)
   D-Fructose →  (cytosol)
   Genes: NA

188. Deoxyguanosine exchange (EX00330)
   Deoxyguanosine →  (cytosol)
   Genes: NA

189. L-Arginine exchange (EX00062)
   L-Arginine →  (cytosol)
   Genes: NA

190. L-Tyrosine exchange (EX00082)
   L-Tyrosine →  (cytosol)
   Genes: NA

191. Bilirubin beta-diglucuronide exchange (EX05787)
   Bilirubin beta-diglucuronide →  (cytosol)
   Genes: NA

192. Deoxycytidine exchange (EX00881)
   Deoxycytidine →  (cytosol)
   Genes: NA

193. Thiocyanate exchange (EX01755)
   tag →  (mitochondrion)
   Genes: NA

194. Prostaglandin E2 exchange (EX00584)
   L-Proline →  (mitochondrion)
   Genes: NA

195. Deoxyribose exchange (EX01801)
   Deoxyribose →  (cytosol)
   Genes: NA

196. Galactitol exchange (EX01697)
   D-galactosyl-N-acylsphingosine →  (cytosol)
   Genes: NA

197. Histone-L-Lysine exchange (EX02415)
   Ammonium →  (extracellular space)
   Genes: NA

198. Acetaldehyde exchange (EX00084)
   Acetaldehyde →  (extracellular space)
   Genes: NA

199. Folate exchange (EX00504)
   Folate →  (cytosol)
   Genes: NA

200. Thymine exchange (EX00178)
   L-Threonine →  (extracellular space)
   Genes: NA

201. Xanthurenic acid exchange (EX02470)
   L-Valine →  (mitochondrion)
   Genes: NA

202. L-Methionine exchange (EX00073)
   L-Methionine →  (extracellular space)
   Genes: NA

203. Ornithine exchange (EX00077)
   Hydroxide ion HO →  (cytosol)
   Genes: NA

204. L-Tryptophan exchange (EX00078)
   L-Tryptophan →  (cytosol)
   Genes: NA

205. L-Phenylalanine exchange (EX00079)
   pglyc →  (cytosol)
   Genes: NA

206. linoleic acid (all cis C18:2) n-6 exchange (EX01595)
   Lipoate →  (cytosol)
   Genes: NA

207. 5-Methyltetrahydrofolate exchange (EX00440)
   5-Methyltetrahydrofolate →  (extracellular space)
   Genes: NA

208. beta-Carotene exchange (EX02094)
   2 3 Carboxy 3 aminopropyl L histidine C10H16N4O4 →  (cytosol)
   Genes: NA

209. enol-Phenylpyruvate exchange (EX02763)
   emgacpail →  (cytosol)
   Genes: NA

210. Propylene glycol exchange (EX00583)
   12ppd_R →  (mitochondrion)
   Genes: NA

211. Stachyose exchange (EX01613)
   Spermine C10H30N4 →  (extracellular space)
   Genes: NA

212. Guanine exchange (EX00242)
   GTP C10H12N5O14P3 →  (extracellular space)
   Genes: NA

213. globoside  exchange (EX03272)
   gbside →  (cytosol)
   Genes: NA

214. L-Ascorbate exchange (EX00072)
   L-Ascorbate →  (cytosol)
   Genes: NA

215. Adenine exchange (EX00147)
   Adenine →  (extracellular space)
   Genes: NA

216. arachidonic acid exchange (EX00219)
   Arachidonic acid →  (cytosol)
   Genes: NA

217. Dehydroascorbate exchange (EX05422)
   Dehydroascorbate →  (cytosol)
   Genes: NA

218. NMN exchange (EX00455)
   nm3masn →  (cytosol)
   Genes: NA

219. Thymidine exchange (EX00214)
   L-Threonyl-tRNA(Thr) →  (mitochondrion)
   Genes: NA

220. dTTP exchange (EX00459)
   DTTP C10H13N2O14P3 →  (cytosol)
   Genes: NA

221. L-Proline exchange (EX00148)
   5-Phospho-beta-D-ribosylamine →  (cytosol)
   Genes: NA

222. L-Malate exchange (EX00149)
   m9nag2dp →  (cytosol)
   Genes: NA

223. Adenosine exchange (EX00212)
   Adenosine →  (cytosol)
   Genes: NA

224. Inosine exchange (EX00294)
   IMP C10H11N4O8P →  (nucleus)
   Genes: NA

225. 2-Hydroxybutyrate exchange (EX05984)
   2 Hydroxybutyrate C4H7O3 →  (mitochondrion)
   Genes: NA

226. Thiamine diphosphate exchange (EX00068)
   Thiamin →  (cytosol)
   Genes: NA

227. 3,4-Dihydroxy-L-phenylalanine exchange (EX00355)
   3,4-Dihydroxy-L-phenylalanine →  (extracellular space)
   Genes: NA

228. alpha-Ketoglutaramate exchange (EX00940)
   2-Oxoglutarate →  (nucleus)
   Genes: NA

229. L-Serine exchange (EX00065)
   Selenophosphate →  (cytosol)
   Genes: NA

230. Urate exchange (EX00366)
   Uracil →  (cytosol)
   Genes: NA

231. Uridine exchange (EX00299)
   Urocanate C6H5N2O2 →  (mitochondrion)
   Genes: NA

232. Prostaglandin D2 exchange (EX00696)
   Glycophosphatidylinositol (GPI)-anchored protein precursor →  (extracellular space)
   Genes: NA

233. D-Glucosamine 6-phosphate exchange (EX00352)
   D-Glucosamine 6-phosphate →  (cytosol)
   Genes: NA

234. Ceramide 1-phosphate exchange (EX02960)
   crmp →  (cytosol)
   Genes: NA

235. 1-Acyl-sn-glycero-3-phosphoglycerol exchange (EX18126)
   Linoleic coenzyme A →  (mitochondrion)
   Genes: NA

236. 1-Acyl-sn-glycero-3-phosphoserine exchange (EX18125)
   acg3ps →  (cytosol)
   Genes: NA

237. 5-Formyltetrahydrofolate exchange (EX03479)
   5-Formyltetrahydrofolate →  (extracellular space)
   Genes: NA

238. FMN exchange (EX00061)
   FMN C17H19N4O9P →  (cytosol)
   Genes: NA

239. Chloride exchange (EX00698)
   Chloride →  (cytosol)
   Genes: NA

240. 3',5'-Cyclic GMP exchange (EX00942)
   3',5'-Cyclic GMP →  (extracellular space)
   Genes: NA